De Novo Triacylglycerol Biosynthesis TG(i-24:0/14:0/i-14:0) (SMP0111719, PW112762)

Organism: Bos taurus
Category: Metabolic

Description:
A triglyceride (TG, triacylglycerol, TAG, or triacylglyceride) is an ester derived from glycerol and three fatty acids. Triglycerides are the main constituents of body fat in humans and other animals, as well as vegetable fat. They are also present in the blood to enable the bidirectional transference of adipose fat and blood glucose from the liver, and are a major component of human skin oils (Wikipedia). De novo biosynthesis of triglycerides is also known as the phosphatidic acid pathway, and it is mainly associated with the liver and adipose tissue. All membrane-localized enzymes are coloured dark green in the image. First, dihydroxyacetone phosphate (or glycerone phosphate) from glycolysis is used by the cytosolic enzyme glycerol-3-phosphate dehydrogenase [NAD(+)] to synthesize sn-glycerol 3-phosphate. Second, the mitochondrial outer membrane enzyme glycerol-3-phosphate acyltransferase esterifies an acyl-group to the sn-1 position of sn-glycerol 3-phosphate to form 1-acyl-sn-glycerol 3-phosphate (lysophosphatidic acid or LPA). The next three steps are localized to the endoplasmic reticulum membrane. The enzyme 1-acyl-sn-glycerol-3-phosphate acyltransferase converts LPA into phosphatidic acid (1,2-diacyl-sn-glycerol 3-phosphate) by esterifying an acyl-group to the sn-2 position of the glycerol backbone. Next, magnesium-dependent phosphatidate phosphatase catalyzes the conversion of phosphatidic acid into diacylglycerol. Last, the enzyme diacylglycerol O-acyltransferase synthesizes triacylglycerol from diacylglycerol and a fatty acyl-CoA.

Steps:
1. NADH + Dihydroxyacetone phosphate + Hydrogen Ion => NAD + Glycerol 3-phosphate; catalyst: Glycerol-3-phosphate dehydrogenase [NAD(+)], cytoplasmic (GPD1)
2. Isotetracosanoyl-CoA + Glycerol 3-phosphate => Coenzyme A + LPA(i-24:0/0:0); catalyst: Dihydroxyacetone phosphate acyltransferase (GNPAT)
3. Transport: LPA(i-24:0/0:0) [Mitochondrial Outer Membrane] => LPA(i-24:0/0:0) [Endoplasmic Reticulum Membrane]
4. LPA(i-24:0/0:0) + Tetradecanoyl-CoA => Coenzyme A + PA(i-24:0/14:0); catalyst: 1-acyl-sn-glycerol-3-phosphate acyltransferase alpha (AGPAT1)
5. Water + PA(i-24:0/14:0) => Phosphate + DG(i-24:0/14:0/0:0); catalyst: Lipin 1 (LPIN1)
6. Isotetradecanoyl-CoA + DG(i-24:0/14:0/0:0) => Coenzyme A + TG(i-24:0/14:0/i-14:0); catalyst: Diacylglycerol O-acyltransferase 1 (DGAT1)

Linked pathways:
Glycolysis via Dihydroxyacetone phosphate

Proteins:
Glycerol-3-phosphate dehydrogenase [NAD(+)], cytoplasmic (GPD1, Q5EA88); Dihydroxyacetone phosphate acyltransferase (GNPAT, A4IF87); Lipin 1 (LPIN1, E1BPE8); Diacylglycerol O-acyltransferase 1 (DGAT1, Q8MK44); 1-acyl-sn-glycerol-3-phosphate acyltransferase alpha (AGPAT1, Q95JH2)

Metabolites:
Coenzyme A; DG(i-24:0/14:0/0:0); Dihydroxyacetone phosphate; Glycerol 3-phosphate; Hydrogen Ion; Isotetracosanoyl-CoA; Isotetradecanoyl-CoA; LPA(i-24:0/0:0); NAD; NADH; PA(i-24:0/14:0); Phosphate; TG(i-24:0/14:0/i-14:0); Tetradecanoyl-CoA; Water